SRR9222117.asm1 (Gibbons-Lab/2021_microbiome_course_data): Mannan Metabolism
Organism: an organism or community that the file does not name
6 reactions.
The model file names no subsystems; reactions are grouped by the subsystem or pathway that their identifiers have in BiGG, VMH, KEGG or MetaCyc, so a group may be only a fragment of its pathway.

- Galactomannan(n=4 repeat units mannose, alpha-1,4 man) + 3 H2O => D-Galactose + 3 D-Mannose in the cytosol. Hydrolysis of galactomannan, no gene assigned. MetaNetX MNXR99988.
- Galactomannan(n=6 repeat units mannose, alpha-1,4 man) + 5 H2O => 2 D-Galactose + 4 D-Mannose in the cytosol. Hydrolysis of galactomannan, no gene assigned. MetaNetX MNXR99990.
- Glucomannan (n=4 repeat units, glc beta-1,4 man) + 3 H2O => D-Glucose + 3 D-Mannose in the cytosol. Hydrolysis of glucomannan, no gene assigned. MetaNetX MNXR100181.
- Glucomannan (n=6 repeat units, glc beta-1,4 man) + 5 H2O => 2 D-Glucose + 4 D-Mannose in the cytosol. Hydrolysis of glucomannan, no gene assigned. MetaNetX MNXR100183.
- H2O + Mannotriose (beta-1,4) => D-Mannose + Mannobiose (beta-1,4) in the cytosol. Mannase, no gene assigned. MetaNetX MNXR101387.
- H2O + Mannobiose (beta-1,4) => 2 D-Mannose in the cytosol. Mannase, no gene assigned. MetaNetX MNXR101386.